Lysine degradation in Lactiplantibacillus plantarum
Subsystem of Lactobacillus plantarum strain SF2A35B (Tjmoutinho/Lactobacillus), a genome-scale metabolic model of Lactiplantibacillus plantarum. It holds 3 reactions and 2 genes.
The model file names no subsystems; reactions are grouped by the subsystem or pathway that their identifiers have in BiGG, VMH, KEGG or MetaCyc, so a group may be only a fragment of its pathway.

1. L-3-Aminobutyryl-CoA ammonia-lyase (rxn02170_c), EC 4.3.1.14
   L-3-Aminobutyryl-CoA <-> NH3 + H+ + Crotonyl-CoA  (cytosol)
   Genes: 1590_._174_._peg_._786

2. 6-Amino-2-oxohexanoate cyclation (rxn02916_c)
   2-Oxo-6-aminocaproate -> H2O + H+ + delta1-Piperideine-2-carboxylate  (cytosol)

3. N2-(D-1-carboxylethyl)-L-lysine:NADP+ oxidoreductase (L-lysine-forming) (rxn00314_c), EC 1.5.1.16
   H2O + NADP + Lysopine <-> NADPH + Pyruvate + L-Lysine + H+  (cytosol)
   Genes: 1590_._174_._peg_._1975

Genes: 1590_._174_._peg_._786, 1590_._174_._peg_._1975